SRR22360817_bin.11 (ParkinsonLab/Chicken_microbiome): L-asparagine biosynthesis III (tRNA-dependent)
Organism: an organism or community that the file does not name
3 reactions and 4 genes.
The model file names no subsystems; reactions are grouped by the subsystem or pathway that their identifiers have in BiGG, VMH, KEGG or MetaCyc, so a group may be only a fragment of its pathway.

- H2O + L-Glutamine → NH3 + L-Glutamate in the cytosol. L-Glutamine amidohydrolase (EC 6.3.5.4), encoded by k141_16053_13911_15542 or k141_183312_5741_7345.
- ATP + L-Aspartate + tRNA(Asn) → H+ + PPi + AMP + Asp-tRNA(Asn) in the cytosol. L-Aspartate:tRNAAsn ligase (AMP-forming) (EC 6.1.1.23), encoded by k141_29480_586_2319 or k141_96286_408_1715.
- ATP + L-Aspartate + tRNA(Asp) ⇌ H+ + PPi + AMP + L-Aspartyl-tRNA(Asp) in the cytosol. L-Aspartate:tRNA(Asp) ligase (AMP-forming) (EC 6.1.1.23), encoded by k141_29480_586_2319 or k141_96286_408_1715.

Genes: k141_16053_13911_15542, k141_183312_5741_7345, k141_29480_586_2319, k141_96286_408_1715